ROS detoxification in Enterococcus faecium UAA1019
Subsystem of AGORA2 Enterococcus faecium UAA1019, a genome-scale metabolic model of Enterococcus faecium UAA1019, version 2.01. It holds 3 reactions and 3 genes.

1. Superoxide Dismutase, EC 1.15.1.1
   2 proton + 2 superoxide => Hydrogen peroxide + O2  (cytosol)
   Genes: U9Q_RS06170
   KEGG R00275; MetaNetX MNXR104498

2. hydrogen peroxide reductase (thioredoxin), EC 1.11.1.7
   Hydrogen peroxide + Reduced thioredoxin => 2 Water + Oxidized thioredoxin  (cytosol)
   Genes: U9Q_RS11335
   MetaNetX MNXR84323

3. Hydrogen-Peroxide:Hydrogen-Peroxide Oxidoreductase Ec:1.11.1.6
   2 Hydrogen peroxide => 2 Water + O2  (cytosol)
   Genes: U9Q_RS13445
   MetaNetX MNXR1045

Genes: U9Q_RS06170, U9Q_RS11335, U9Q_RS13445